# Cardiolipin Biosynthesis CL(a-13:0/14:0/19:0/i-24:0) (SMP0230649)

Organism: Homo sapiens
Category: Metabolite Pathway / Metabolic

## Description
Cardiolipin (CL) is an important component of the inner mitochondrial membrane where it constitutes about 20% of the total lipid composition. It is essential for the optimal function of numerous enzymes that are involved in mitochondrial energy metabolism (Wikipedia). Cardiolipin biosynthesis occurs mainly in the mitochondria, but there also exists an alternative synthesis route for CDP-diacylglycerol that takes place in the endoplasmic reticulum. This second route may supplement this pathway. All membrane-localized enzymes are coloured dark green in the image. First, dihydroxyacetone phosphate (or glycerone phosphate) from glycolysis is used by the cytosolic enzyme glycerol-3-phosphate dehydrogenase [NAD(+)] to synthesize sn-glycerol 3-phosphate. Second, the mitochondrial outer membrane enzyme glycerol-3-phosphate acyltransferase esterifies an acyl-group to the sn-1 position of sn-glycerol 3-phosphate to form 1-acyl-sn-glycerol 3-phosphate (lysophosphatidic acid or LPA). Third, the enzyme 1-acyl-sn-glycerol-3-phosphate acyltransferase converts LPA into phosphatidic acid (PA or 1,2-diacyl-sn-glycerol 3-phosphate) by esterifying an acyl-group to the sn-2 position of the glycerol backbone. PA is then transferred to the inner mitochondrial membrane to continue cardiolipin synthesis. Fourth, magnesium-dependent phosphatidate cytidylyltransferase catalyzes the conversion of PA into CDP-diacylglycerol. Fifth, CDP-diacylglycerol--glycerol-3-phosphate 3-phosphatidyltransferase synthesizes phosphatidylglycerophosphate (PGP). Sixth, phosphatidylglycerophosphatase and protein-tyrosine phosphatase dephosphorylates PGP to form phosphatidylglycerol (PG). Last, cardiolipin synthase catalyzes the synthesis of cardiolipin by transferring a phosphatidyl group from a second CDP-diacylglycerol to PG. It requires a divalent metal cation cofactor.

## Reactions among these elements
1. Dihydroxyacetone phosphate + NADH => Glycerol 3-phosphate + NAD; catalysed by Glycerol-3-phosphate dehydrogenase [NAD(+)], cytoplasmic (GPD1)
2. Anteisotridecanoyl-CoA + Glycerol 3-phosphate => Coenzyme A + LysoPA(a-13:0/0:0); catalysed by Glycerol-3-phosphate acyltransferase (GPAM)

## Proteins
Glycerol-3-phosphate dehydrogenase [NAD(+)], cytoplasmic (GPD1, P21695); 1-Acyl-sn-glycerol-3-phosphate acyltransferase epsilon (AGPAT5, Q9NUQ2); Phosphatidate cytidylyltransferase 2 (CDS2, O95674); CDP-diacylglycerol--glycerol-3-phosphate 3-phosphatidyltransferase, mitochondrial (PGS1, Q32NB8); Phosphatidylglycerophosphatase and protein-tyrosine phosphatase 1 (PTPMT1, Q8WUK0); Cardiolipin synthase (CRLS1, Q9UJA2); Glycerol-3-phosphate acyltransferase

## Genes in the diagram
GPAM

## Metabolites
Anteisotridecanoyl-CoA; Coenzyme A; Cytidine monophosphate; Cytidine triphosphate; Dihydroxyacetone phosphate; Glycerol 3-phosphate; Hydrogen Ion; LysoPA(a-13:0/0:0); NAD; NADH; PG(16:0/16:0); Phosphate; Pyrophosphate; Tetradecanoyl-CoA ; Water

## References
PMID 16678169, PMID 21173190, PMID 22409430, PMID 18238778, PMID 24549054, PMID 7772607, PMID 14702039, PMID 17974005